Pathway: Biosynthesis of secondary metabolites - Pseudomonas monsensis (part 3 of 3)
KEGG pathway pmoe01110
Organism: Pseudomonas monsensis (Prokaryotes > Bacteria > other Gammaproteobacteria > Pseudomonas)
The steps and any description are KEGG's general ones. This genome's genes are matched to them by orthology.

[Further reactions]
sn-Glycerol 3-phosphate <=> Glycerone phosphate. sn-Glycerol 3-phosphate + NAD+ <=> Glycerone phosphate + NADH + H+ (R00842, EC 1.1.1.94). Catalysed by glycerol-3-phosphate dehydrogenase (NAD(P)+): HV782_021490.
sn-Glycerol 3-phosphate <=> Glycerone phosphate. sn-Glycerol 3-phosphate + NADP+ <=> Glycerone phosphate + NADPH + H+ (R00844, EC 1.1.1.94). Catalysed by glycerol-3-phosphate dehydrogenase (NAD(P)+): HV782_021490.
sn-Glycerol 3-phosphate <=> Glycerone phosphate. sn-Glycerol 3-phosphate + FAD <=> Glycerone phosphate + FADH2 (R00848, EC 1.1.5.3). Catalysed by glycerol-3-phosphate dehydrogenase: HV782_004675, glpD (HV782_023195).
sn-Glycerol 3-phosphate <=> 1-Acyl-sn-glycerol 3-phosphate. sn-Glycerol 3-phosphate + Acyl-CoA <=> 1-Acyl-sn-glycerol 3-phosphate + CoA (R00851, EC 2.3.1.15). Catalysed by glycerol-3-phosphate O-acyltransferase: plsB (HV782_006500).
sn-Glycerol 3-phosphate <=> 1-Acyl-sn-glycerol 3-phosphate. Acyl phosphate + sn-Glycerol 3-phosphate <=> 1-Acyl-sn-glycerol 3-phosphate + Orthophosphate (R12241, EC 2.3.1.275). Catalysed by acyl phosphate:glycerol-3-phosphate acyltransferase: plsY (HV782_026575).
D-Ribulose 5-phosphate <=> D-Xylulose 5-phosphate (R01529, EC 5.1.3.1). Catalysed by ribulose-phosphate 3-epimerase: rpe (HV782_026450).
2-Polyprenyl-6-methoxyphenol <=> 2-Polyprenyl-6-methoxy-1,4-benzoquinone. 2-Polyprenyl-6-methoxyphenol + Oxygen <=> 2-Polyprenyl-6-methoxy-1,4-benzoquinone + H2O (R08773, EC 1.14.13.-). Catalysed by 2-octaprenyl-6-methoxyphenol hydroxylase: ubiH.
2-Polyprenyl-6-methoxy-1,4-benzoquinone <=> 2-Polyprenyl-3-methyl-6-methoxy-1,4-benzoquinone. 2-Polyprenyl-6-methoxy-1,4-benzoquinone + S-Adenosyl-L-methionine <=> 2-Polyprenyl-3-methyl-6-methoxy-1,4-benzoquinone + S-Adenosyl-L-homocysteine (R08774). Catalysed by demethylmenaquinone methyltransferase / 2-methoxy-6-polyprenyl-1,4-benzoquinol methylase: ubiE.
2-Polyprenyl-3-methyl-6-methoxy-1,4-benzoquinone <=> 2-Polyprenyl-3-methyl-5-hydroxy-6-methoxy-1,4-benzoquinone. 2-Polyprenyl-3-methyl-6-methoxy-1,4-benzoquinone + Reduced acceptor + Oxygen <=> 2-Polyprenyl-3-methyl-5-hydroxy-6-methoxy-1,4-benzoquinone + Acceptor + H2O (R08775, EC 1.14.13.-). Catalysed by 3-demethoxyubiquinol 3-hydroxylase: coq7.
D-Fructose 1,6-bisphosphate <=> Glycerone phosphate + D-Glyceraldehyde 3-phosphate (R01068, EC 4.1.2.13). Catalysed by fructose-bisphosphate aldolase, class II: fba (HV782_027140).
D-Glyceraldehyde 3-phosphate <=> Glycerone phosphate (R01015, EC 5.3.1.1). Catalysed by triosephosphate isomerase (TIM): tpiA (HV782_004900).
D-Glyceraldehyde 3-phosphate <=> 3-Phospho-D-glyceroyl phosphate. D-Glyceraldehyde 3-phosphate + Orthophosphate + NAD+ <=> 3-Phospho-D-glyceroyl phosphate + NADH + H+ (R01061, EC 1.2.1.12). Catalysed by glyceraldehyde 3-phosphate dehydrogenase (phosphorylating): HV782_019760, gap (HV782_022350).
D-Glyceraldehyde 3-phosphate + D-Fructose 6-phosphate <=> D-Erythrose 4-phosphate + D-Xylulose 5-phosphate. D-Fructose 6-phosphate + D-Glyceraldehyde 3-phosphate <=> D-Erythrose 4-phosphate + D-Xylulose 5-phosphate (R01067, EC 2.2.1.1). Catalysed by transketolase: tkt (HV782_027165).
D-Glyceraldehyde 3-phosphate + Sedoheptulose 7-phosphate <=> D-Xylulose 5-phosphate + D-Ribose 5-phosphate. Sedoheptulose 7-phosphate + D-Glyceraldehyde 3-phosphate <=> D-Ribose 5-phosphate + D-Xylulose 5-phosphate (R01641, EC 2.2.1.1). Catalysed by transketolase: tkt.
D-Ribose 5-phosphate <=> 5-Phospho-alpha-D-ribose 1-diphosphate. ATP + D-Ribose 5-phosphate <=> AMP + 5-Phospho-alpha-D-ribose 1-diphosphate (R01049, EC 2.7.6.1). Catalysed by ribose-phosphate pyrophosphokinase: HV782_024485.
D-Ribose 5-phosphate <=> D-Ribulose 5-phosphate (R01056, EC 5.3.1.6). Catalysed by ribose 5-phosphate isomerase A: rpiA (HV782_027730).
D-Glyceraldehyde 3-phosphate + Sedoheptulose 7-phosphate <=> D-Erythrose 4-phosphate + D-Fructose 6-phosphate. Sedoheptulose 7-phosphate + D-Glyceraldehyde 3-phosphate <=> D-Erythrose 4-phosphate + D-Fructose 6-phosphate (R08575, EC 2.2.1.2). Catalysed by transaldolase: tal (HV782_019665).
D-Fructose 6-phosphate <=> D-Fructose 1,6-bisphosphate. D-Fructose 1,6-bisphosphate + H2O <=> D-Fructose 6-phosphate + Orthophosphate (R00762, EC 3.1.3.11). Catalysed by fructose-1,6-bisphosphatase I: HV782_002800.
L-2-Aminoadipate <=> 2-Oxoadipate. L-2-Aminoadipate + 2-Oxoglutarate <=> 2-Oxoadipate + L-Glutamate (R01939, EC 2.6.1.39). Catalysed by 2-aminoadipate transaminase: HV782_009600.
2-Oxoadipate <=> Glutaryl-CoA. 2-Oxoadipate + CoA + NAD+ <=> Glutaryl-CoA + CO2 + NADH + H+ (R01933, EC 1.2.1.-). Catalysed by dihydrolipoyl dehydrogenase: lpdA; 2-oxoglutarate dehydrogenase E2 component (dihydrolipoamide succinyltransferase): odhB.
Glutaryl-CoA <=> Crotonoyl-CoA. Glutaryl-CoA + Electron-transferring flavoprotein <=> Crotonoyl-CoA + Reduced electron-transferring flavoprotein + CO2 (R02488, EC 1.3.8.6). Catalysed by glutaryl-CoA dehydrogenase: HV782_001625.
Indole <=> L-Tryptophan. L-Serine + Indole <=> L-Tryptophan + H2O (R00674, EC 4.2.1.20). Catalysed by tryptophan synthase alpha chain: trpA; tryptophan synthase beta chain: trpB.
S-Adenosyl-L-methionine <=> S-Adenosylmethioninamine. S-Adenosyl-L-methionine + H+ <=> S-Adenosylmethioninamine + CO2 (R00178, EC 4.1.1.50). Catalysed by S-adenosylmethionine decarboxylase: speD (HV782_026400).
Shikimate <=> 3-Dehydroshikimate. Shikimate + PQQ <=> 3-Dehydroshikimate + PQQH2 (R02415, EC 1.1.5.8). Catalysed by quinate dehydrogenase (quinone): HV782_015100.
Urea <=> Urea-1-carboxylate. ATP + Urea + HCO3- <=> ADP + Orthophosphate + Urea-1-carboxylate (R00774, EC 6.3.4.6). Catalysed by urea/guanidine carboxylase: uca (HV782_007680).
Urea-1-carboxylate <=> CO2. Urea-1-carboxylate + H2O <=> 2 CO2 + 2 Ammonia (R00005, EC 3.5.1.54). Catalysed by allophanate hydrolase: atzF (HV782_007675).
L-Arginine <=> L-Citrulline. L-Arginine + H2O <=> L-Citrulline + Ammonia (R00552, EC 3.5.3.6). Catalysed by arginine deiminase: arcA (HV782_022405).
L-Arginine <=> Agmatine. L-Arginine <=> Agmatine + CO2 (R00566, EC 4.1.1.19). Catalysed by arginine decarboxylase: HV782_017380; arginine decarboxylase: speA (HV782_004130).
Agmatine <=> Putrescine. Agmatine + H2O <=> Putrescine + Urea (R01157, EC 3.5.3.11). Catalysed by agmatinase: speB (HV782_015860).
Agmatine <=> N-Carbamoylputrescine. Agmatine + H2O <=> N-Carbamoylputrescine + Ammonia (R01416, EC 3.5.3.12). Catalysed by agmatine deiminase: aguA (HV782_002475), HV782_016525, HV782_016540, aguA (HV782_017560).
Prephenate <=> 3-(4-Hydroxyphenyl)pyruvate. Prephenate + NAD+ <=> 3-(4-Hydroxyphenyl)pyruvate + CO2 + NADH + H+ (R01728, EC 1.3.1.12). Catalysed by cyclohexadieny/prephenate dehydrogenase / 3-phosphoshikimate 1-carboxyvinyltransferase: HV782_020805.
Isocitrate <=> Oxalosuccinate. Isocitrate + NADP+ <=> Oxalosuccinate + NADPH + H+ (R01899, EC 1.1.1.42). Catalysed by isocitrate dehydrogenase: icd (HV782_018375), HV782_018380.
Oxalosuccinate <=> 2-Oxoglutarate. Oxalosuccinate <=> 2-Oxoglutarate + CO2 (R00268, EC 1.1.1.42). Catalysed by isocitrate dehydrogenase: icd, HV782_018380.
(S)-Malate <=> Oxaloacetate. (S)-Malate + Quinone <=> Oxaloacetate + Hydroquinone (R00361, EC 1.1.5.4). Catalysed by malate dehydrogenase (quinone): mqo (HV782_011825), mqo (HV782_024335).
(S)-Malate <=> Fumarate. (S)-Malate <=> Fumarate + H2O (R01082, EC 4.2.1.2). Catalysed by fumarate hydratase, class I: HV782_022770; fumarate hydratase, class II: HV782_005300, HV782_020895.
D-Glucose 1-phosphate <=> alpha-D-Glucose 6-phosphate (R00959, EC 5.4.2.2). Catalysed by phosphoglucomutase: pgm (HV782_014790); phosphomannomutase / phosphoglucomutase: HV782_000140, HV782_020755.
alpha-D-Glucose 6-phosphate <=> beta-D-Glucose 6-phosphate (R02739, EC 5.1.3.15, 5.3.1.9). Catalysed by glucose-6-phosphate 1-epimerase: HV782_000550; glucose-6-phosphate isomerase: pgi (HV782_024815).
beta-D-Glucose 6-phosphate <=> D-Glucono-1,5-lactone 6-phosphate. beta-D-Glucose 6-phosphate + NADP+ <=> D-Glucono-1,5-lactone 6-phosphate + NADPH + H+ (R02736, EC 1.1.1.363, 1.1.1.49). Catalysed by glucose-6-phosphate 1-dehydrogenase: zwf (HV782_015810), zwf (HV782_022285).
D-Glucono-1,5-lactone 6-phosphate <=> 6-Phospho-D-gluconate. D-Glucono-1,5-lactone 6-phosphate + H2O <=> 6-Phospho-D-gluconate (R02035, EC 3.1.1.31). Catalysed by 6-phosphogluconolactonase: pgl (HV782_022280); 6-phosphogluconolactonase: HV782_012950.
6-Phospho-D-gluconate <=> D-Ribulose 5-phosphate. 6-Phospho-D-gluconate + NADP+ <=> D-Ribulose 5-phosphate + CO2 + NADPH + H+ (R01528, EC 1.1.1.44). Catalysed by 6-phosphogluconate dehydrogenase: gnd (HV782_015815).
6-Phospho-D-gluconate <=> D-Ribulose 5-phosphate. 6-Phospho-D-gluconate + NAD+ <=> D-Ribulose 5-phosphate + CO2 + NADH + H+ (R10221, EC 1.1.1.343). Catalysed by 6-phosphogluconate dehydrogenase: gnd.
beta-D-Glucose 6-phosphate <=> D-Glucono-1,5-lactone 6-phosphate. beta-D-Glucose 6-phosphate + NAD+ <=> D-Glucono-1,5-lactone 6-phosphate + NADH + H+ (R10907, EC 1.1.1.363). Catalysed by glucose-6-phosphate 1-dehydrogenase: zwf.
alpha-D-Glucose 6-phosphate <=> beta-D-Fructose 6-phosphate (R02740, EC 5.3.1.9). Catalysed by glucose-6-phosphate isomerase: pgi.
alpha-D-Glucose 6-phosphate <=> D-Fructose 6-phosphate (R13199, EC 5.3.1.9). Catalysed by glucose-6-phosphate isomerase: pgi.
D-Glucose 1-phosphate <=> D-Glucose 6-phosphate (R08639, EC 5.4.2.2). Catalysed by phosphoglucomutase: pgm; phosphomannomutase / phosphoglucomutase: HV782_000140, HV782_020755.
D-Glucose 6-phosphate <=> D-Glucose. ATP + D-Glucose <=> ADP + D-Glucose 6-phosphate (R00299, EC 2.7.1.2). Catalysed by glucokinase: HV782_022340.
D-Gluconic acid <=> 6-Phospho-D-gluconate. ATP + D-Gluconic acid <=> ADP + 6-Phospho-D-gluconate (R01737, EC 2.7.1.12). Catalysed by gluconokinase: HV782_022155.
D-Glucose <=> D-Glucono-1,5-lactone. D-Glucose + Ubiquinone <=> D-Glucono-1,5-lactone + Ubiquinol (R06620, EC 1.1.5.2). Catalysed by quinoprotein glucose dehydrogenase: HV782_023505.
D-Glucose 6-phosphate <=> D-Fructose 6-phosphate (R00771, EC 5.3.1.9). Catalysed by glucose-6-phosphate isomerase: pgi.
1D-myo-Inositol 3-phosphate <=> myo-Inositol. 1D-myo-Inositol 3-phosphate + H2O <=> myo-Inositol + Orthophosphate (R01187, EC 3.1.3.25). Catalysed by myo-inositol-1(or 4)-monophosphatase: HV782_023750.
Starch <=> D-Glucose 1-phosphate. Starch + Orthophosphate <=> Amylose + D-Glucose 1-phosphate (R02111, EC 2.4.1.1). Catalysed by glycogen phosphorylase: HV782_002785; 4-alpha-glucanotransferase: malQ (HV782_016015).
Starch <=> Maltose + Dextrin. Starch <=> Dextrin + Maltose (R02112, EC 3.2.1.1). Catalysed by maltose alpha-D-glucosyltransferase / alpha-amylase: treS (HV782_016080).
Maltodextrin <=> Maltose. Maltodextrin + H2O <=> Maltose (R11262, EC 3.2.1.1). Catalysed by maltose alpha-D-glucosyltransferase / alpha-amylase: treS.
L-Homoserine <=> O-Succinyl-L-homoserine. Succinyl-CoA + L-Homoserine <=> CoA + O-Succinyl-L-homoserine (R01777, EC 2.3.1.46). Catalysed by homoserine O-acetyltransferase/O-succinyltransferase: HV782_027435.
Succinate <=> Succinyl-CoA. ATP + Succinate + CoA <=> ADP + Orthophosphate + Succinyl-CoA (R00405, EC 6.2.1.5). Catalysed by succinyl-CoA synthetase alpha subunit: sucD (HV782_009115); succinyl-CoA synthetase beta subunit: sucC (HV782_009110).
Succinate <=> Fumarate. Quinone + Succinate <=> Hydroquinone + Fumarate (R02164, EC 1.3.5.1). Catalysed by succinate dehydrogenase flavoprotein subunit: sdhA (HV782_009085); succinate dehydrogenase iron-sulfur subunit: HV782_009090; succinate dehydrogenase cytochrome b subunit: sdhC (HV782_009075); succinate dehydrogenase membrane anchor subunit: sdhD (HV782_009080).
Succinate <=> Succinyl-CoA. Succinyl-CoA + Acetate <=> Acetyl-CoA + Succinate (R10343, EC 2.8.3.18). Catalysed by succinyl-CoA:acetate CoA-transferase: HV782_001600.
L-Threonine <=> Glycine. L-Threonine <=> Glycine + Acetaldehyde (R00751, EC 4.1.2.48). Catalysed by threonine aldolase: ltaE (HV782_021865), HV782_026895.
L-Threonine <=> 2-Oxobutanoate. L-Threonine <=> 2-Oxobutanoate + Ammonia (R00996, EC 4.3.1.19). Catalysed by threonine dehydratase: ilvA.
beta-Citronellol <=> (R)-(+)-Citronellal. beta-Citronellol + NAD+ <=> (R)-(+)-Citronellal + NADH + H+ (R10125, EC 1.1.1.-). Catalysed by citronellol/citronellal dehydrogenase: HV782_020175; citronellol/citronellal dehydrogenase: HV782_026900.
Penicillin <=> 6-Aminopenicillanate. Penicillin + H2O <=> Carboxylate + 6-Aminopenicillanate (R02170, EC 3.5.1.11). Catalysed by penicillin G amidase: HV782_027795.
Fe-coproporphyrin III <=> Coproporphyrin III. Fe-coproporphyrin III + 2 H+ <=> Coproporphyrin III + Fe2+ (R11329, EC 4.99.1.9). Catalysed by protoporphyrin/coproporphyrin ferrochelatase: hemH.
Aminofructose 6-phosphate <=> Iminoerythrose 4-phosphate. Aminofructose 6-phosphate + D-Ribose 5-phosphate <=> Iminoerythrose 4-phosphate + Sedoheptulose 7-phosphate (R06590, EC 2.2.1.1). Catalysed by transketolase: tkt.
AMP <=> ADP. ATP + AMP <=> 2 ADP (R00127, EC 2.7.4.3). Catalysed by adenylate kinase: adk (HV782_006435).
IMP <=> 1-(5'-Phosphoribosyl)-5-formamido-4-imidazolecarboxamide. IMP + H2O <=> 1-(5'-Phosphoribosyl)-5-formamido-4-imidazolecarboxamide (R01127, EC 3.5.4.10). Catalysed by phosphoribosylaminoimidazolecarboxamide formyltransferase / IMP cyclohydrolase: purH (HV782_004065).
IMP <=> Xanthosine 5'-phosphate. IMP + NAD+ + H2O <=> Xanthosine 5'-phosphate + NADH + H+ (R01130, EC 1.1.1.205). Catalysed by IMP dehydrogenase: guaB (HV782_023605).
Xanthosine 5'-phosphate <=> Xanthine. Xanthosine 5'-phosphate + Diphosphate <=> Xanthine + 5-Phospho-alpha-D-ribose 1-diphosphate (R02142, EC 2.4.2.22, 2.4.2.8). Catalysed by hypoxanthine phosphoribosyltransferase: HV782_024350; xanthine phosphoribosyltransferase: HV782_000010.
Xanthosine 5'-phosphate <=> Xanthosine. Xanthosine 5'-phosphate + H2O <=> Xanthosine + Orthophosphate (R02719, EC 3.1.3.5). Catalysed by 5'-nucleotidase: HV782_020465; 5'/3'-nucleotidase: surE (HV782_006715).
Xanthosine <=> Xanthine. Xanthosine + Orthophosphate <=> Xanthine + alpha-D-Ribose 1-phosphate (R02297, EC 2.4.2.1). Catalysed by purine/pyrimidine-nucleoside phosphorylase: HV782_020205.
L-Asparagine <=> L-Aspartate. L-Asparagine + H2O <=> L-Aspartate + Ammonia (R00485, EC 3.5.1.1, 3.5.1.38). Catalysed by L-asparaginase: HV782_000590; glutamin-(asparagin-)ase: HV782_010850.
Sulfate <=> Adenylyl sulfate. ATP + Sulfate <=> Diphosphate + Adenylyl sulfate (R00529, EC 2.7.7.4). Catalysed by bifunctional enzyme CysN/CysC: cysN (HV782_005450); sulfate adenylyltransferase subunit 2: cysD (HV782_005440).
L-Asparagine <=> L-Aspartate. ATP + L-Aspartate + L-Glutamine + H2O <=> AMP + Diphosphate + L-Asparagine + L-Glutamate (R00578, EC 6.3.5.4). Catalysed by asparagine synthase (glutamine-hydrolysing): HV782_020925.
N-Acetylornithine <=> L-Ornithine. N-Acetylornithine + H2O <=> Acetate + L-Ornithine (R00669, EC 3.5.1.16). Catalysed by acetylornithine deacetylase: argE (HV782_012575), argE (HV782_027910).
Ethanol <=> Acetaldehyde. Ethanol + NADP+ <=> Acetaldehyde + NADPH + H+ (R00746, EC 1.1.1.2). Catalysed by alcohol dehydrogenase (NADP+): HV782_017185, HV782_021025.
Ethanol <=> Acetaldehyde. Ethanol + NAD+ <=> Acetaldehyde + NADH + H+ (R00754, EC 1.1.1.1). Catalysed by S-(hydroxymethyl)glutathione dehydrogenase / alcohol dehydrogenase: HV782_006695; alcohol dehydrogenase, propanol-preferring: HV782_014615; alcohol dehydrogenase: yiaY (HV782_007575); alcohol / (R,R)-butanediol / aldehyde dehydrogenase: HV782_012145.
5-Phosphoribosylamine <=> 5-Phospho-alpha-D-ribose 1-diphosphate. 5-Phosphoribosylamine + Diphosphate + L-Glutamate <=> L-Glutamine + 5-Phospho-alpha-D-ribose 1-diphosphate + H2O (R01072, EC 2.4.2.14). Catalysed by amidophosphoribosyltransferase: purF (HV782_010765).
L-Leucine <=> 4-Methyl-2-oxopentanoate. L-Leucine + H2O + NAD+ <=> 4-Methyl-2-oxopentanoate + Ammonia + NADH + H+ (R01088, EC 1.4.1.9). Catalysed by leucine dehydrogenase: HV782_005640.
L-Leucine <=> 4-Methyl-2-oxopentanoate. L-Leucine + 2-Oxoglutarate <=> 4-Methyl-2-oxopentanoate + L-Glutamate (R01090, EC 2.6.1.42). Catalysed by branched-chain amino acid aminotransferase: HV782_017970.
Butanoyl-CoA <=> Crotonoyl-CoA. Butanoyl-CoA + FAD <=> FADH2 + Crotonoyl-CoA (R01175, EC 1.3.8.1, 1.3.8.7). Catalysed by butyryl-CoA dehydrogenase: HV782_015580; acyl-CoA dehydrogenase: HV782_010240, HV782_018690.
alpha-D-Glucose <=> beta-D-Glucose (R01602, EC 5.1.3.3). Catalysed by aldose 1-epimerase: HV782_019110.
beta-D-Glucose <=> beta-D-Glucose 6-phosphate. ATP + beta-D-Glucose <=> ADP + beta-D-Glucose 6-phosphate (R01600, EC 2.7.1.2). Catalysed by glucokinase: HV782_022340.
Apo-[acyl-carrier protein] <=> Acyl-carrier protein. CoA + Apo-[acyl-carrier protein] <=> Adenosine 3',5'-bisphosphate + Acyl-carrier protein (R01625, EC 2.7.8.7). Catalysed by enterobactin synthetase component D / holo-[acyl-carrier protein] synthase: HV782_021655.
alpha-D-Glucose <=> alpha-D-Glucose 6-phosphate. ATP + alpha-D-Glucose <=> ADP + alpha-D-Glucose 6-phosphate (R01786, EC 2.7.1.2). Catalysed by glucokinase: HV782_022340.
(S)-3-Hydroxybutanoyl-CoA <=> Acetoacetyl-CoA. (S)-3-Hydroxybutanoyl-CoA + NAD+ <=> Acetoacetyl-CoA + NADH + H+ (R01975, EC 1.1.1.35). Catalysed by 3-hydroxyacyl-CoA dehydrogenase / enoyl-CoA hydratase / 3-hydroxybutyryl-CoA epimerase: HV782_009780; 3-hydroxyacyl-CoA dehydrogenase / enoyl-CoA hydratase / 3-hydroxybutyryl-CoA epimerase / enoyl-CoA isomerase: fadB (HV782_019835).
N-Acetylornithine <=> N-Acetyl-L-glutamate 5-semialdehyde. N-Acetylornithine + 2-Oxoglutarate <=> N-Acetyl-L-glutamate 5-semialdehyde + L-Glutamate (R02283, EC 2.6.1.11). Catalysed by acetylornithine/N-succinyldiaminopimelate aminotransferase: HV782_023840, HV782_026665.
Prunasin <=> Mandelonitrile. Prunasin + H2O <=> Mandelonitrile + D-Glucose (R02558, EC 3.2.1.21). Catalysed by beta-glucosidase: bglX.
(R,R)-Butane-2,3-diol <=> (R)-Acetoin. (R,R)-Butane-2,3-diol + NAD+ <=> (R)-Acetoin + NADH + H+ (R02946, EC 1.1.1.4). Catalysed by alcohol / (R,R)-butanediol / aldehyde dehydrogenase: HV782_012145.
Prunasin <=> Amygdalin. Prunasin + D-Glucose <=> Amygdalin + H2O (R02985, EC 3.2.1.21). Catalysed by beta-glucosidase: bglX.
(S)-3-Hydroxybutanoyl-CoA <=> Crotonoyl-CoA. (S)-3-Hydroxybutanoyl-CoA <=> Crotonoyl-CoA + H2O (R03026, EC 4.2.1.17). Catalysed by enoyl-CoA hydratase: HV782_015575; 3-hydroxyacyl-CoA dehydrogenase / enoyl-CoA hydratase / 3-hydroxybutyryl-CoA epimerase: HV782_009780; 3-hydroxyacyl-CoA dehydrogenase / enoyl-CoA hydratase / 3-hydroxybutyryl-CoA epimerase / enoyl-CoA isomerase: fadB.
(S)-2-Methylbutanoyl-CoA <=> 2-Methylbut-2-enoyl-CoA. (S)-2-Methylbutanoyl-CoA + Acceptor <=> 2-Methylbut-2-enoyl-CoA + Reduced acceptor (R03172, EC 1.3.8.1, 1.3.8.7). Catalysed by butyryl-CoA dehydrogenase: HV782_015580; acyl-CoA dehydrogenase: HV782_010240, HV782_018690.
Links (S)-2-Methylbutanoyl-CoA and CoA. (S)-2-Methylbutanoyl-CoA + Enzyme N6-(dihydrolipoyl)lysine <=> CoA + [Dihydrolipoyllysine-residue (2-methylpropanoyl)transferase] S-(2-methylbutanoyl)dihydrolipoyllysine (R03174, EC 2.3.1.168). Catalysed by 2-oxoisovalerate dehydrogenase E2 component (dihydrolipoyl transacylase): HV782_017960.
5-Phosphoribosylamine <=> 5'-Phosphoribosylglycinamide. ATP + 5-Phosphoribosylamine + Glycine <=> ADP + Orthophosphate + 5'-Phosphoribosylglycinamide (R04144, EC 6.3.4.13). Catalysed by phosphoribosylamine---glycine ligase: purD (HV782_004060).
5'-Phosphoribosylglycinamide <=> 5'-Phosphoribosyl-N-formylglycinamide. 10-Formyltetrahydrofolate + 5'-Phosphoribosylglycinamide <=> Tetrahydrofolate + 5'-Phosphoribosyl-N-formylglycinamide (R04325, EC 2.1.2.2). Catalysed by phosphoribosylglycinamide formyltransferase 1: purN (HV782_009185).
5'-Phosphoribosyl-N-formylglycinamide <=> 2-(Formamido)-N1-(5'-phosphoribosyl)acetamidine. ATP + 5'-Phosphoribosyl-N-formylglycinamide + L-Glutamine + H2O <=> ADP + Orthophosphate + 2-(Formamido)-N1-(5'-phosphoribosyl)acetamidine + L-Glutamate (R04463, EC 6.3.5.3). Catalysed by phosphoribosylformylglycinamidine synthase: purL (HV782_006055).
2-(Formamido)-N1-(5'-phosphoribosyl)acetamidine <=> Aminoimidazole ribotide. ATP + 2-(Formamido)-N1-(5'-phosphoribosyl)acetamidine <=> ADP + Orthophosphate + Aminoimidazole ribotide (R04208, EC 6.3.3.1). Catalysed by phosphoribosylformylglycinamidine cyclo-ligase: purM (HV782_009190).
Aminoimidazole ribotide <=> 5-Carboxyamino-1-(5-phospho-D-ribosyl)imidazole. ATP + Aminoimidazole ribotide + HCO3- <=> ADP + Orthophosphate + 5-Carboxyamino-1-(5-phospho-D-ribosyl)imidazole (R07404, EC 6.3.4.18). Catalysed by 5-(carboxyamino)imidazole ribonucleotide synthase: HV782_000565.
5-Carboxyamino-1-(5-phospho-D-ribosyl)imidazole <=> 1-(5-Phospho-D-ribosyl)-5-amino-4-imidazolecarboxylate (R07405, EC 5.4.99.18). Catalysed by 5-(carboxyamino)imidazole ribonucleotide mutase: purE (HV782_000570).
1-(5-Phospho-D-ribosyl)-5-amino-4-imidazolecarboxylate <=> 1-(5'-Phosphoribosyl)-5-amino-4-(N-succinocarboxamide)-imidazole. ATP + 1-(5-Phospho-D-ribosyl)-5-amino-4-imidazolecarboxylate + L-Aspartate <=> ADP + Orthophosphate + 1-(5'-Phosphoribosyl)-5-amino-4-(N-succinocarboxamide)-imidazole (R04591, EC 6.3.2.6). Catalysed by phosphoribosylaminoimidazole-succinocarboxamide synthase: HV782_007870.
1-(5'-Phosphoribosyl)-5-amino-4-(N-succinocarboxamide)-imidazole <=> 1-(5'-Phosphoribosyl)-5-amino-4-imidazolecarboxamide. 1-(5'-Phosphoribosyl)-5-amino-4-(N-succinocarboxamide)-imidazole <=> Fumarate + 1-(5'-Phosphoribosyl)-5-amino-4-imidazolecarboxamide (R04559, EC 4.3.2.2). Catalysed by adenylosuccinate lyase: purB (HV782_018400).
1-(5'-Phosphoribosyl)-5-amino-4-imidazolecarboxamide <=> 1-(5'-Phosphoribosyl)-5-formamido-4-imidazolecarboxamide. 10-Formyltetrahydrofolate + 1-(5'-Phosphoribosyl)-5-amino-4-imidazolecarboxamide <=> Tetrahydrofolate + 1-(5'-Phosphoribosyl)-5-formamido-4-imidazolecarboxamide (R04560, EC 2.1.2.3). Catalysed by phosphoribosylaminoimidazolecarboxamide formyltransferase / IMP cyclohydrolase: purH.
5'-Phosphoribosylglycinamide <=> 5'-Phosphoribosyl-N-formylglycinamide. Formate + ATP + 5'-Phosphoribosylglycinamide <=> ADP + Orthophosphate + 5'-Phosphoribosyl-N-formylglycinamide (R06974, EC 6.3.1.21). Catalysed by phosphoribosylglycinamide formyltransferase 2: purT (HV782_006145).
(2S,3S)-3-Hydroxy-2-methylbutanoyl-CoA <=> 2-Methylacetoacetyl-CoA. (2S,3S)-3-Hydroxy-2-methylbutanoyl-CoA + NAD+ <=> 2-Methylacetoacetyl-CoA + NADH + H+ (R04203, EC 1.1.1.35). Catalysed by 3-hydroxyacyl-CoA dehydrogenase / enoyl-CoA hydratase / 3-hydroxybutyryl-CoA epimerase: HV782_009780; 3-hydroxyacyl-CoA dehydrogenase / enoyl-CoA hydratase / 3-hydroxybutyryl-CoA epimerase / enoyl-CoA isomerase: fadB.
(2S,3S)-3-Hydroxy-2-methylbutanoyl-CoA <=> 2-Methylbut-2-enoyl-CoA. (2S,3S)-3-Hydroxy-2-methylbutanoyl-CoA <=> 2-Methylbut-2-enoyl-CoA + H2O (R04204, EC 4.2.1.17). Catalysed by enoyl-CoA hydratase: HV782_015575; 3-hydroxyacyl-CoA dehydrogenase / enoyl-CoA hydratase / 3-hydroxybutyryl-CoA epimerase: HV782_009780; 3-hydroxyacyl-CoA dehydrogenase / enoyl-CoA hydratase / 3-hydroxybutyryl-CoA epimerase / enoyl-CoA isomerase: fadB.
2-Octaprenyl-6-methoxy-1,4-benzoquinone <=> 2-Octaprenyl-3-methyl-6-methoxy-1,4-benzoquinone. 2-Octaprenyl-6-methoxy-1,4-benzoquinone + S-Adenosyl-L-methionine <=> 2-Octaprenyl-3-methyl-6-methoxy-1,4-benzoquinone + S-Adenosyl-L-homocysteine (R04990). Catalysed by demethylmenaquinone methyltransferase / 2-methoxy-6-polyprenyl-1,4-benzoquinol methylase: ubiE.
2-Octaprenyl-3-methyl-5-hydroxy-6-methoxy-1,4-benzoquinone <=> Ubiquinone-8. 2-Octaprenyl-3-methyl-5-hydroxy-6-methoxy-1,4-benzoquinone + S-Adenosyl-L-methionine <=> Ubiquinone-8 + S-Adenosyl-L-homocysteine (R05614, EC 2.1.1.64). Catalysed by 2-polyprenyl-6-hydroxyphenyl methylase / 3-demethylubiquinone-9 3-methyltransferase: ubiG.
Ethanol <=> Acetaldehyde. Ethanol + Ubiquinone <=> Acetaldehyde + Ubiquinol (R09479, EC 1.1.5.5). Catalysed by alcohol dehydrogenase (quinone), cytochrome c subunit: HV782_001460, HV782_017025.
Tabtoxinine-beta-lactam <=> N1-Acetyl-tabtoxinine-beta-lactam. Acetyl-CoA + Tabtoxinine-beta-lactam <=> CoA + N1-Acetyl-tabtoxinine-beta-lactam (R10893, EC 2.3.1.-). Catalysed by acetyltransferase: HV782_003920.
UDP-glucose <=> D-Glucose 1-phosphate. UTP + D-Glucose 1-phosphate <=> Diphosphate + UDP-glucose (R00289, EC 2.7.7.9). Catalysed by UTP--glucose-1-phosphate uridylyltransferase: galU (HV782_014185), galU (HV782_019610).
D-Fructose <=> D-Fructose 6-phosphate. ATP + D-Fructose <=> ADP + D-Fructose 6-phosphate (R00760, EC 2.7.1.4). Catalysed by fructokinase: HV782_014460.
Sucrose <=> D-Fructose. Sucrose + H2O <=> D-Fructose + D-Glucose (R00801, EC 3.2.1.26). Catalysed by beta-fructofuranosidase: HV782_015205.
(S)-3-Methyl-2-oxopentanoic acid + Enzyme N6-(lipoyl)lysine <=> [Dihydrolipoyllysine-residue (2-methylpropanoyl)transferase] S-(2-methylbutanoyl)dihydrolipoyllysine + CO2 (R04225, EC 1.2.4.4). Catalysed by 2-oxoisovalerate dehydrogenase E1 component subunit alpha: HV782_017950; 2-oxoisovalerate dehydrogenase E1 component subunit beta: HV782_017955.
Enzyme N6-(dihydrolipoyl)lysine + NAD+ <=> Enzyme N6-(lipoyl)lysine + NADH + H+ (R07618, EC 1.8.1.4). Catalysed by dihydrolipoyl dehydrogenase: lpdA.

[Other genes on the map]
glpE (HV782_026540): thiosulfate sulfurtransferase GlpE [K02439; EC 2.8.1.1]
plsX (HV782_021210): phosphate acyltransferase PlsX [K03621; EC 2.3.1.274]
HV782_010465: SidA/IucD/PvdA family monooxygenase [K10531; EC 1.14.13.195, 1.14.13.196]
HV782_017075: lysine N(6)-hydroxylase/L-ornithine N(5)-oxygenase family protein [K10531; EC 1.14.13.195, 1.14.13.196]
aguB (HV782_002470): N-carbamoylputrescine amidase [K12251; EC 3.5.1.53]
aguB (HV782_016535): N-carbamoylputrescine amidase [K12251; EC 3.5.1.53]

[Modules complete in this genome]
Valine/isoleucine biosynthesis, pyruvate => valine / 2-oxobutanoate => isoleucine (M00019)
Cysteine biosynthesis, serine => cysteine (M00021)
Shikimate pathway, phosphoenolpyruvate + erythrose-4P => chorismate (M00022)
Tryptophan biosynthesis, chorismate => tryptophan (M00023)
Phenylalanine biosynthesis, chorismate => phenylpyruvate => phenylalanine (M00024)
Riboflavin biosynthesis, plants and bacteria, GTP => riboflavin/FMN/FAD (M00125)
Histidine biosynthesis, PRPP => histidine (M00026)
Tyrosine biosynthesis, chorismate => arogenate => tyrosine (M00040)
Ubiquinone biosynthesis, prokaryotes, chorismate (+ polyprenyl-PP) => ubiquinol (M00117)
Pantothenate biosynthesis, valine/L-aspartate => pantothenate (M00119)
Threonine biosynthesis, aspartate => homoserine => threonine (M00018)
Heme biosynthesis, plants and bacteria, glutamate => heme (M00121)
Leucine biosynthesis, 2-oxoisovalerate => 2-oxoisocaproate (M00432)
Siroheme biosynthesis, glutamyl-tRNA => siroheme (M00846)
dTDP-L-Rha biosynthesis, Glc-1P => dTDP-L-Rha (M00793)
